1304.1551 (emmamglass/ProbioticsAndWomensHealth): Sphingolipid metabolism
Organism: Streptococcus salivarius
4 reactions and 4 genes.
The model file names no subsystems; reactions are grouped by the subsystem or pathway that their identifiers have in BiGG, VMH, KEGG or MetaCyc, so a group may be only a fragment of its pathway.
The model names genes by KEGG entries, such as stf:Ssal_00777. These are probably homologs, not this organism's own genes.

1. R06099, EC 3.2.1.23
   LacCer + H2O <-> alpha-D-Galactose + Glucocerebroside  (cytosol)
   Genes: stf:Ssal_00777

2. UDPglucose:N-acylsphingosine D-glucosyltransferase, EC 2.4.1.80
   Ceramide + UDP-glucose <-> Glucocerebroside + UDP  (cytosol)
   Genes: stj:SALIVA_1338

3. Sphinganine Nadp 3 Oxidoreductase, EC 1.1.1.102
   Sphinganine + NADP <-> 3-Dehydrosphinganine + NADPH + H+  (cytosol)
   Genes: lfs:HFV01_11640

4. Sulfatide sulfohydrolase, EC 3.1.6.1, 3.1.6.8
   Sulfatide + H2O <-> Cerebroside + Sulfate + H+  (cytosol)
   Genes: vir:X953_15095

Genes: stf:Ssal_00777, stj:SALIVA_1338, lfs:HFV01_11640, vir:X953_15095